A KEGG organism pathway
Organism: Rickettsia rickettsii Sheila Smith (Prokaryotes > Bacteria > Alphaproteobacteria > Rickettsia) (part 3 of 3)
Projected from a reference pathway through KEGG orthologs, so not all of it need apply to this organism.

## Further reactions
* Malonyl-[acyl-carrier protein] + Hexadecanoyl-[acp] <=> 3-Oxostearoyl-[acp]. Hexadecanoyl-[acp] + Malonyl-[acyl-carrier protein] <=> 3-Oxostearoyl-[acp] + Acyl-carrier protein + CO2 (R07762, EC 2.3.1.179). Catalysed by 3-oxoacyl-[acyl-carrier-protein] synthase II: A1G_06510.
* 3-Oxostearoyl-[acp] <=> (3R)-3-Hydroxyoctadecanoyl-[acyl-carrier protein]. 3-Oxostearoyl-[acp] + NADPH + H+ <=> (3R)-3-Hydroxyoctadecanoyl-[acyl-carrier protein] + NADP+ (R07763, EC 1.1.1.100). Catalysed by 3-oxoacyl-[acyl-carrier protein] reductase: fabG.
* (3R)-3-Hydroxyoctadecanoyl-[acyl-carrier protein] <=> (2E)-Octadecenoyl-[acp]. (3R)-3-Hydroxyoctadecanoyl-[acyl-carrier protein] <=> (2E)-Octadecenoyl-[acp] + H2O (R07764, EC 2.3.1.-, 4.2.1.-). Catalysed by 3-hydroxyacyl-[acyl-carrier-protein] dehydratase: fabZ.
* (2E)-Octadecenoyl-[acp] <=> Octadecanoyl-[acyl-carrier protein]. (2E)-Octadecenoyl-[acp] + NADH + H+ <=> Octadecanoyl-[acyl-carrier protein] + NAD+ (R07765, EC 1.3.1.9). Catalysed by enoyl-[acyl-carrier protein] reductase I: A1G_02800.
* CoA <=> Acyl-carrier protein. CoA + Apo-[acyl-carrier protein] <=> Adenosine 3',5'-bisphosphate + Acyl-carrier protein (R01625, EC 2.7.8.7). Catalysed by holo-[acyl-carrier protein] synthase: acpS (A1G_04865).
* Acetoacetyl-CoA <=> Acetoacetate. Succinyl-CoA + Acetoacetate <=> Succinate + Acetoacetyl-CoA (R00410, EC 2.8.3.5). Catalysed by 3-oxoacid CoA-transferase subunit A: A1G_04995; 3-oxoacid CoA-transferase subunit B: A1G_05000.
* (R)-3-Hydroxybutanoyl-CoA <=> Poly-beta-hydroxybutyrate. n (R)-3-Hydroxybutanoyl-CoA <=> Poly-beta-hydroxybutyrate + n CoA (R04254, EC 2.3.1.304). Catalysed by poly[(R)-3-hydroxyalkanoate] polymerase subunit PhaC: A1G_06260.
* 2-Oxoglutarate <=> L-Glutamate. L-Glutamate + NAD+ + H2O <=> 2-Oxoglutarate + Ammonia + NADH + H+ (R00243, EC 1.4.1.2). Catalysed by glutamate dehydrogenase: A1G_06460.
* (4R)-4-Hydroxy-2-oxoglutarate <=> L-erythro-4-Hydroxyglutamate. L-erythro-4-Hydroxyglutamate + 2-Oxoglutarate <=> (4R)-4-Hydroxy-2-oxoglutarate + L-Glutamate (R05052, EC 2.6.1.1). Catalysed by aspartate aminotransferase: A1G_00710.
* alpha-D-Ribose 1,2-cyclic phosphate 5-phosphate <=> D-Ribose 1,5-bisphosphate. alpha-D-Ribose 1,2-cyclic phosphate 5-phosphate + H2O <=> D-Ribose 1,5-bisphosphate (R10205, EC 3.1.4.55). Catalysed by phosphoribosyl 1,2-cyclic phosphate phosphodiesterase: A1G_07365.
* Pyruvate <=> Acetyl-CoA. Pyruvate + CoA + NAD+ <=> Acetyl-CoA + CO2 + NADH + H+ (R00209, EC 1.2.1.104). Catalysed by pyruvate dehydrogenase E1 component subunit alpha: A1G_01985; pyruvate dehydrogenase E1 component subunit beta: A1G_01990; dihydrolipoyl dehydrogenase: A1G_04340, A1G_06780; pyruvate dehydrogenase E2 component (dihydrolipoyllysine-residue acetyltransferase): A1G_03935.
* L-Cysteate <=> 3-Sulfopyruvate. L-Cysteate + 2-Oxoglutarate <=> 3-Sulfopyruvate + L-Glutamate (R02433, EC 2.6.1.1). Catalysed by aspartate aminotransferase: A1G_00710.
* D-Alanine <=> D-Alanyl-D-alanine. ATP + 2 D-Alanine <=> ADP + Orthophosphate + D-Alanyl-D-alanine (R01150, EC 6.3.2.4). Catalysed by D-alanine-D-alanine ligase: ddl (A1G_01910).
* 3-Sulfinylpyruvate <=> 3-Sulfino-L-alanine. 3-Sulfino-L-alanine + 2-Oxoglutarate <=> 3-Sulfinylpyruvate + L-Glutamate (R02619, EC 2.6.1.1). Catalysed by aspartate aminotransferase: A1G_00710.
* L-Cysteine + [Enzyme]-cysteine <=> [Enzyme]-S-sulfanylcysteine. [Enzyme]-cysteine + L-Cysteine <=> [Enzyme]-S-sulfanylcysteine + L-Alanine (R07460, EC 2.8.1.7). Catalysed by cysteine desulfurase: A1G_04125, A1G_04130.
* Mercaptopyruvate <=> L-Cysteine. L-Cysteine + 2-Oxoglutarate <=> Mercaptopyruvate + Glutamate (R00896, EC 2.6.1.1). Catalysed by aspartate aminotransferase: A1G_00710.
* 2-Oxoglutarate <=> Succinyl-CoA. 2-Oxoglutarate + CoA + NAD+ <=> Succinyl-CoA + CO2 + NADH + H+ (R08549, EC 1.2.1.105). Catalysed by 2-oxoglutarate dehydrogenase E1 component: A1G_01300; dihydrolipoyl dehydrogenase: A1G_04340, A1G_06780; 2-oxoglutarate dehydrogenase E2 component (dihydrolipoamide succinyltransferase): A1G_01290.
* Phosphatidylcholine <=> Phosphatidate. Phosphatidylcholine + H2O <=> Phosphatidate + Choline (R01310, EC 3.1.4.4). Catalysed by phospholipase D: A1G_06970.
* Mandelonitrile <=> Prunasin. Prunasin + H2O <=> Mandelonitrile + D-Glucose (R02558, EC 3.2.1.21). Catalysed by beta-glucosidase: A1G_06040.
* Prunasin <=> Amygdalin. Prunasin + D-Glucose <=> Amygdalin + H2O (R02985, EC 3.2.1.21). Catalysed by beta-glucosidase: A1G_06040.
* Quercetin <=> Isoquercitrin. Isoquercitrin + H2O <=> Quercetin + beta-D-Glucose (R13065, EC 3.2.1.21). Catalysed by beta-glucosidase: A1G_06040.
* Itaconate <=> Itaconyl-CoA. ATP + Itaconate + CoA <=> ADP + Orthophosphate + Itaconyl-CoA (R02404, EC 6.2.1.5). Catalysed by succinyl-CoA synthetase alpha subunit: A1G_03360; succinyl-CoA synthetase beta subunit: sucC.
* Guanosine 3'-diphosphate 5'-triphosphate <=> Guanosine 3',5'-bis(diphosphate). Guanosine 3'-diphosphate 5'-triphosphate + H2O <=> Guanosine 3',5'-bis(diphosphate) + Orthophosphate (R03409, EC 3.6.1.11, 3.6.1.40). Catalysed by exopolyphosphatase / guanosine-5'-triphosphate,3'-diphosphate pyrophosphatase: A1G_02245.
* Guanosine 3',5'-bis(diphosphate) <=> GDP. Guanosine 3',5'-bis(diphosphate) + H2O <=> GDP + Diphosphate (R00336, EC 3.1.7.2). Catalysed by guanosine-3',5'-bis(diphosphate) 3'-pyrophosphohydrolase: A1G_02150, A1G_04900.
* dGTP <=> Deoxyguanosine. dGTP + H2O <=> Deoxyguanosine + Triphosphate (R01856, EC 3.1.5.1). Catalysed by dGTPase: A1G_00580.
* Dihydrofolate <=> Folate. Dihydrofolate + NAD+ <=> Folate + NADH + H+ (R02235, EC 1.5.1.3). Catalysed by dihydrofolate reductase: A1G_00215.
* Folate <=> Tetrahydrofolate. Tetrahydrofolate + 2 NAD+ <=> Folate + 2 NADH + 2 H+ (R00937, EC 1.5.1.3). Catalysed by dihydrofolate reductase: A1G_00215.
* Folinic acid <=> 5,10-Methenyltetrahydrofolate. ATP + Folinic acid + H+ <=> ADP + Orthophosphate + 5,10-Methenyltetrahydrofolate (R02301, EC 6.3.3.2). Catalysed by 5-formyltetrahydrofolate cyclo-ligase: A1G_04335.
* Tetrahydrofolate <=> 10-Formyltetrahydrofolate. L-Methionyl-tRNA + 10-Formyltetrahydrofolate <=> Tetrahydrofolate + N-Formylmethionyl-tRNA (R03940, EC 2.1.2.9). Catalysed by methionyl-tRNA formyltransferase: fmt (A1G_01600).
* Folate <=> Tetrahydrofolate. Tetrahydrofolate + 2 NADP+ <=> Folate + 2 NADPH + 2 H+ (R00940, EC 1.5.1.3). Catalysed by dihydrofolate reductase: A1G_00215.
* Dihydrofolate <=> Folate. Dihydrofolate + NADP+ <=> Folate + NADPH + H+ (R02236, EC 1.5.1.3). Catalysed by dihydrofolate reductase: A1G_00215.
* Adenosine <=> Adenine. Adenosine + Orthophosphate <=> Adenine + alpha-D-Ribose 1-phosphate (R01561, EC 2.4.2.1). Catalysed by purine-nucleoside/S-methyl-5'-thioadenosine phosphorylase / adenosine deaminase: A1G_03810.
* dADP <=> dAMP. ATP + dAMP <=> ADP + dADP (R01547, EC 2.7.4.3). Catalysed by adenylate kinase: adk.
* Dimethylallyl diphosphate <=> tRNA containing 6-isopentenyladenosine. Dimethylallyl diphosphate + tRNA adenine <=> Diphosphate + tRNA containing 6-isopentenyladenosine (R01122, EC 2.5.1.75). Catalysed by tRNA dimethylallyltransferase: miaA (A1G_03725).
* CTP <=> CMP. CTP + H2O <=> CMP + Diphosphate (R00515, EC 3.6.1.-). Catalysed by nucleoside triphosphate pyrophosphatase: A1G_06950.
* CDP <=> CMP. ATP + CMP <=> ADP + CDP (R00512, EC 2.7.4.25). Catalysed by CMP/dCMP kinase: cmk (A1G_04215).
* dCTP <=> dUTP. dCTP + H2O <=> dUTP + Ammonia (R02325, EC 3.5.4.13). Catalysed by dCTP deaminase: dcd (A1G_00610).
* dUDP <=> dUMP. ATP + dUMP <=> ADP + dUDP (R02098, EC 2.7.4.9). Catalysed by dTMP kinase: tdk.
* L-Serine <=> 5,10-Methylenetetrahydromethanopterin. L-Serine + 5,6,7,8-Tetrahydromethanopterin <=> 5,10-Methylenetetrahydromethanopterin + Glycine + H2O (R09099, EC 2.1.2.1). Catalysed by glycine hydroxymethyltransferase: glyA.
* Uroporphyrinogen I <=> Coproporphyrinogen I. Uroporphyrinogen I <=> Coproporphyrinogen I + 4 CO2 (R04972, EC 4.1.1.37). Catalysed by uroporphyrinogen decarboxylase: hemE.
* Heme <=> Heme O. Heme + H2O + trans,trans-Farnesyl diphosphate <=> Heme O + Diphosphate (R07411, EC 2.5.1.141). Catalysed by heme o synthase: A1G_02655.
* Heme O <=> Heme A. Heme O + H2O + 2 Acceptor <=> Heme A + 2 Reduced acceptor (R07412, EC 1.17.99.9). Catalysed by heme a synthase: A1G_01955.
* UMP <=> UTP. UTP + H2O <=> UMP + Diphosphate (R00662, EC 3.6.1.-). Catalysed by nucleoside triphosphate pyrophosphatase: A1G_06950.
* Thiamin diphosphate <=> Thiamin triphosphate. Thiamin diphosphate + ADP <=> Thiamin triphosphate + AMP (R11319, EC 2.7.4.3). Catalysed by adenylate kinase: adk.
* Inositol 1-phosphate <=> myo-Inositol. Inositol 1-phosphate + H2O <=> myo-Inositol + Orthophosphate (R01185, EC 3.1.3.25). Catalysed by myo-inositol-1(or 4)-monophosphatase: A1G_01850.
* 2-Polyprenyl-6-methoxyphenol <=> 2-Polyprenyl-6-methoxy-1,4-benzoquinone. 2-Polyprenyl-6-methoxyphenol + Oxygen <=> 2-Polyprenyl-6-methoxy-1,4-benzoquinone + H2O (R08773, EC 1.14.13.-). Catalysed by 2-octaprenyl-6-methoxyphenol hydroxylase: A1G_04705.
* 2-Polyprenyl-6-methoxy-1,4-benzoquinone <=> 2-Polyprenyl-3-methyl-6-methoxy-1,4-benzoquinone. 2-Polyprenyl-6-methoxy-1,4-benzoquinone + S-Adenosyl-L-methionine <=> 2-Polyprenyl-3-methyl-6-methoxy-1,4-benzoquinone + S-Adenosyl-L-homocysteine (R08774). Catalysed by demethylmenaquinone methyltransferase / 2-methoxy-6-polyprenyl-1,4-benzoquinol methylase: ubiE.
* 2-Polyprenyl-3-methyl-6-methoxy-1,4-benzoquinone <=> 2-Polyprenyl-3-methyl-5-hydroxy-6-methoxy-1,4-benzoquinone. 2-Polyprenyl-3-methyl-6-methoxy-1,4-benzoquinone + Reduced acceptor + Oxygen <=> 2-Polyprenyl-3-methyl-5-hydroxy-6-methoxy-1,4-benzoquinone + Acceptor + H2O (R08775, EC 1.14.13.-). Catalysed by 3-demethoxyubiquinol 3-hydroxylase: A1G_01365.
* Links Ubiquinol and Ubiquinone. 2 Ubiquinol + Oxygen + 4 H+ <=> 2 Ubiquinone + 2 H2O + 4 H+ (R11325, EC 7.1.1.7). Catalysed by cytochrome bd ubiquinol oxidase subunit I: A1G_01650; cytochrome bd ubiquinol oxidase subunit II: A1G_01655.
* meso-2,6-Diaminoheptanedioate <=> UDP-N-acetylmuramoyl-L-alanyl-gamma-D-glutamyl-meso-2,6-diaminopimelate. ATP + UDP-N-acetylmuramoyl-L-alanyl-D-glutamate + meso-2,6-Diaminoheptanedioate <=> ADP + Orthophosphate + UDP-N-acetylmuramoyl-L-alanyl-gamma-D-glutamyl-meso-2,6-diaminopimelate (R02788, EC 6.3.2.13). Catalysed by UDP-N-acetylmuramoyl-L-alanyl-D-glutamate--2,6-diaminopimelate ligase: murE (A1G_05035).
* UDP-N-acetylmuramoyl-L-alanyl-gamma-D-glutamyl-meso-2,6-diaminopimelate <=> UDP-N-acetylmuramoyl-L-alanyl-D-glutamyl-6-carboxy-L-lysyl-D-alanyl-D-alanine. ATP + UDP-N-acetylmuramoyl-L-alanyl-gamma-D-glutamyl-meso-2,6-diaminopimelate + D-Alanyl-D-alanine <=> ADP + Orthophosphate + UDP-N-acetylmuramoyl-L-alanyl-D-glutamyl-6-carboxy-L-lysyl-D-alanyl-D-alanine (R04617, EC 6.3.2.10). Catalysed by UDP-N-acetylmuramoyl-tripeptide--D-alanyl-D-alanine ligase: A1G_05030.
* UDP-N-acetylmuramoyl-L-alanyl-D-glutamyl-6-carboxy-L-lysyl-D-alanyl-D-alanine <=> Undecaprenyl-diphospho-N-acetylmuramoyl-L-alanyl-D-glutamyl-meso-2,6-diaminopimeloyl-D-alanyl-D-alanine. UDP-N-acetylmuramoyl-L-alanyl-D-glutamyl-6-carboxy-L-lysyl-D-alanyl-D-alanine + di-trans,poly-cis-Undecaprenyl phosphate <=> UMP + Undecaprenyl-diphospho-N-acetylmuramoyl-L-alanyl-D-glutamyl-meso-2,6-diaminopimeloyl-D-alanyl-D-alanine (R05630, EC 2.7.8.13). Catalysed by phospho-N-acetylmuramoyl-pentapeptide-transferase: A1G_05025.
* Undecaprenyl-diphospho-N-acetylmuramoyl-L-alanyl-D-glutamyl-meso-2,6-diaminopimeloyl-D-alanyl-D-alanine <=> Undecaprenyl-diphospho-N-acetylmuramoyl-(N-acetylglucosamine)-L-alanyl-D-glutamyl-meso-2,6-diaminopimeloyl-D-alanyl-D-alanine. Undecaprenyl-diphospho-N-acetylmuramoyl-L-alanyl-D-glutamyl-meso-2,6-diaminopimeloyl-D-alanyl-D-alanine + UDP-N-acetyl-alpha-D-glucosamine <=> Undecaprenyl-diphospho-N-acetylmuramoyl-(N-acetylglucosamine)-L-alanyl-D-glutamyl-meso-2,6-diaminopimeloyl-D-alanyl-D-alanine + UDP (R05032, EC 2.4.1.227). Catalysed by UDP-N-acetylglucosamine--N-acetylmuramyl-(pentapeptide) pyrophosphoryl-undecaprenol N-acetylglucosamine transferase: murG (A1G_03170).
* Cellobiose <=> D-Glucose. Cellobiose + H2O <=> 2 D-Glucose (R00306, EC 3.2.1.21). Catalysed by beta-glucosidase: A1G_06040.
* Cellodextrin <=> Cellobiose. Cellodextrin + (n-2) H2O <=> (n-2) D-Glucose + Cellobiose (R02887, EC 3.2.1.21). Catalysed by beta-glucosidase: A1G_06040.
* beta-D-Glucoside <=> D-Glucose. beta-D-Glucoside + H2O <=> D-Glucose + ROH (R03527, EC 3.2.1.21). Catalysed by beta-glucosidase: A1G_06040.
* NAD+ <=> NADP+. ATP + NAD+ <=> ADP + NADP+ (R00104, EC 2.7.1.23). Catalysed by NAD+ kinase: ppnK (A1G_03460).
* NAD+ <=> NADP+. NADPH + NAD+ + H+ <=> NADP+ + NADH + H+ (R13176, EC 7.1.1.1). Catalysed by proton-translocating NAD(P)+ transhydrogenase subunit alpha: A1G_07290, A1G_07295; proton-translocating NAD(P)+ transhydrogenase subunit beta: A1G_00635.
* dGDP <=> dGMP. ATP + dGMP <=> ADP + dGDP (R02090, EC 2.7.4.8). Catalysed by guanylate kinase: gmk.
* dCDP <=> dCMP. ATP + dCMP <=> ADP + dCDP (R01665, EC 2.7.4.25). Catalysed by CMP/dCMP kinase: cmk.
* L-Alanine <=> D-Alanine (R00401, EC 5.1.1.1). Catalysed by alanine racemase: alr (A1G_00750).
* dTTP <=> dTMP. dTTP + H2O <=> dTMP + Diphosphate (R11323, EC 3.6.1.-). Catalysed by nucleoside triphosphate pyrophosphatase: A1G_06950.
* Biotin <=> Biotinyl-5'-AMP. ATP + Biotin <=> Diphosphate + Biotinyl-5'-AMP (R01074, EC 6.3.4.15). Catalysed by BirA family transcriptional regulator, biotin operon repressor / biotin---[acetyl-CoA-carboxylase] ligase: A1G_03895.
* Biotinyl-5'-AMP <=> Holo-[carboxylase]. Biotinyl-5'-AMP + Apo-[carboxylase] <=> AMP + Holo-[carboxylase] (R05145, EC 6.3.4.15). Catalysed by BirA family transcriptional regulator, biotin operon repressor / biotin---[acetyl-CoA-carboxylase] ligase: A1G_03895.
* Tetrahydrobiopterin <=> 7,8-Dihydrobiopterin. Tetrahydrobiopterin + NADP+ <=> 7,8-Dihydrobiopterin + NADPH + H+ (R11765, EC 1.5.1.3). Catalysed by dihydrofolate reductase: A1G_00215.
* Naringenin <=> Naringenin 7-O-beta-D-glucoside. Naringenin 7-O-beta-D-glucoside + H2O <=> Naringenin + beta-D-Glucose (R13081, EC 3.2.1.21). Catalysed by beta-glucosidase: A1G_06040.
* (S)-4-Hydroxymandelonitrile <=> Dhurrin. Dhurrin + H2O <=> (S)-4-Hydroxymandelonitrile + beta-D-Glucose (R10035, EC 3.2.1.21). Catalysed by beta-glucosidase: A1G_06040.
* Reduced FMN <=> Prenylated FMNH2. Dimethylallyl phosphate + Reduced FMN <=> Prenylated FMNH2 + Orthophosphate (R11225, EC 2.5.1.129). Catalysed by flavin prenyltransferase: A1G_04515.
* myo-Inositol 4-phosphate <=> myo-Inositol. myo-Inositol 4-phosphate + H2O <=> myo-Inositol + Orthophosphate (R01186, EC 3.1.3.25). Catalysed by myo-inositol-1(or 4)-monophosphatase: A1G_01850.
* 3'-Phosphoadenylyl sulfate <=> Adenylyl sulfate. 3'-Phosphoadenylyl sulfate + H2O <=> Adenylyl sulfate + Orthophosphate (R00508, EC 3.1.3.7). Catalysed by 3'(2'), 5'-bisphosphate nucleotidase: A1G_02285.
* sn-Glycerol 3-phosphate <=> Glycerone phosphate. sn-Glycerol 3-phosphate + NAD+ <=> Glycerone phosphate + NADH + H+ (R00842, EC 1.1.1.94). Catalysed by glycerol-3-phosphate dehydrogenase (NAD(P)+): gpsA (A1G_03470).
* sn-Glycerol 3-phosphate <=> Glycerone phosphate. sn-Glycerol 3-phosphate + NADP+ <=> Glycerone phosphate + NADPH + H+ (R00844, EC 1.1.1.94). Catalysed by glycerol-3-phosphate dehydrogenase (NAD(P)+): gpsA.
* Phosphatidylethanolamine <=> Phosphatidate. Phosphatidylethanolamine + H2O <=> Ethanolamine + Phosphatidate (R02051, EC 3.1.4.4). Catalysed by phospholipase D: A1G_06970.
* CDP-diacylglycerol <=> Phosphatidylglycerophosphate. CDP-diacylglycerol + sn-Glycerol 3-phosphate <=> CMP + Phosphatidylglycerophosphate (R01801, EC 2.7.8.5). Catalysed by CDP-diacylglycerol---glycerol-3-phosphate 3-phosphatidyltransferase: A1G_00480.
* Phosphatidylglycerophosphate <=> Phosphatidylglycerol. Phosphatidylglycerophosphate + H2O <=> Phosphatidylglycerol + Orthophosphate (R02029, EC 3.1.3.27). Catalysed by phosphatidylglycerophosphatase A: A1G_06385.
* Cys-Gly <=> Glycine + L-Cysteine. Cys-Gly + H2O <=> L-Cysteine + Glycine (R00899, EC 3.4.11.1). Catalysed by leucyl aminopeptidase: A1G_01050.
* Glutathione <=> R-S-Glutathione. RX + Glutathione <=> Halide + R-S-Glutathione (R03522, EC 2.5.1.18). Catalysed by glutathione S-transferase: A1G_03845.
* R-S-Cysteinylglycine <=> S-Substituted L-cysteine. R-S-Cysteinylglycine + H2O <=> S-Substituted L-cysteine + Glycine (R04951, EC 3.4.11.1). Catalysed by leucyl aminopeptidase: A1G_01050.
* ITP <=> IDP. ATP + IDP <=> ADP + ITP (R00722, EC 2.7.4.6). Catalysed by nucleoside-diphosphate kinase: ndk.
* Acyl-[acyl-carrier protein] <=> trans-2,3-Dehydroacyl-[acyl-carrier protein]. Acyl-[acyl-carrier protein] + NADP+ <=> trans-2,3-Dehydroacyl-[acyl-carrier protein] + NADPH + H+ (R01404, EC 1.3.1.10). Catalysed by enoyl-[acyl-carrier protein] reductase I: A1G_02800.
* 3-Oxoacyl-[acyl-carrier protein] <=> (3R)-3-Hydroxyacyl-[acyl-carrier protein]. (3R)-3-Hydroxyacyl-[acyl-carrier protein] + NADP+ <=> 3-Oxoacyl-[acyl-carrier protein] + NADPH + H+ (R02767, EC 1.1.1.100). Catalysed by 3-oxoacyl-[acyl-carrier protein] reductase: fabG.
* (3R)-3-Hydroxyacyl-[acyl-carrier protein] <=> trans-2,3-Dehydroacyl-[acyl-carrier protein]. (3R)-3-Hydroxyacyl-[acyl-carrier protein] <=> trans-2,3-Dehydroacyl-[acyl-carrier protein] + H2O (R10208, EC 4.2.1.59). Catalysed by 3-hydroxyacyl-[acyl-carrier-protein] dehydratase: fabZ.
* UDP-N-acetylmuramoyl-L-alanine <=> UDP-N-acetylmuramoyl-L-alanyl-D-glutamate. ATP + UDP-N-acetylmuramoyl-L-alanine + D-Glutamate <=> ADP + Orthophosphate + UDP-N-acetylmuramoyl-L-alanyl-D-glutamate (R02783, EC 6.3.2.9). Catalysed by UDP-N-acetylmuramoylalanine--D-glutamate ligase: murD (A1G_03160).
* UDP-N-acetylmuramoyl-L-alanyl-gamma-D-glutamyl-L-lysine <=> UDPMurNAc(oyl-L-Ala-D-gamma-Glu-L-Lys-D-Ala-D-Ala). ATP + UDP-N-acetylmuramoyl-L-alanyl-gamma-D-glutamyl-L-lysine + D-Alanyl-D-alanine <=> ADP + Orthophosphate + UDPMurNAc(oyl-L-Ala-D-gamma-Glu-L-Lys-D-Ala-D-Ala) (R04573, EC 6.3.2.10). Catalysed by UDP-N-acetylmuramoyl-tripeptide--D-alanyl-D-alanine ligase: A1G_05030.
* UDPMurNAc(oyl-L-Ala-D-gamma-Glu-L-Lys-D-Ala-D-Ala) <=> MurAc(oyl-L-Ala-D-gamma-Glu-L-Lys-D-Ala-D-Ala)-diphospho-undecaprenol. UDPMurNAc(oyl-L-Ala-D-gamma-Glu-L-Lys-D-Ala-D-Ala) + di-trans,poly-cis-Undecaprenyl phosphate <=> UMP + MurAc(oyl-L-Ala-D-gamma-Glu-L-Lys-D-Ala-D-Ala)-diphospho-undecaprenol (R05629, EC 2.7.8.13). Catalysed by phospho-N-acetylmuramoyl-pentapeptide-transferase: A1G_05025.
* MurAc(oyl-L-Ala-D-gamma-Glu-L-Lys-D-Ala-D-Ala)-diphospho-undecaprenol <=> Undecaprenyl-diphospho-N-acetylmuramoyl-(N-acetylglucosamine)-L-alanyl-gamma-D-glutamyl-L-lysyl-D-alanyl-D-alanine. MurAc(oyl-L-Ala-D-gamma-Glu-L-Lys-D-Ala-D-Ala)-diphospho-undecaprenol + UDP-N-acetyl-alpha-D-glucosamine <=> Undecaprenyl-diphospho-N-acetylmuramoyl-(N-acetylglucosamine)-L-alanyl-gamma-D-glutamyl-L-lysyl-D-alanyl-D-alanine + UDP (R05662, EC 2.4.1.227). Catalysed by UDP-N-acetylglucosamine--N-acetylmuramyl-(pentapeptide) pyrophosphoryl-undecaprenol N-acetylglucosamine transferase: murG.
* UDP-N-acetylmuramoyl-L-alanine <=> UDP-N-acetylmuramate. ATP + UDP-N-acetylmuramate + L-Alanine <=> ADP + Orthophosphate + UDP-N-acetylmuramoyl-L-alanine (R03193, EC 6.3.2.8). Catalysed by UDP-N-acetylmuramate--alanine ligase: murC (A1G_01900).
* D-Allose 6-phosphate <=> D-Allulose 6-phosphate (R09030, EC 5.3.1.6). Catalysed by ribose 5-phosphate isomerase B: A1G_02295.
* Glutaminyl-tRNA <=> L-Glutamyl-tRNA(Gln). Glutaminyl-tRNA + L-Glutamate + Orthophosphate + ADP <=> L-Glutamyl-tRNA(Gln) + L-Glutamine + ATP + H2O (R03905, EC 6.3.5.7). Catalysed by aspartyl-tRNA(Asn)/glutamyl-tRNA(Gln) amidotransferase subunit A: gatA (A1G_01100); aspartyl-tRNA(Asn)/glutamyl-tRNA(Gln) amidotransferase subunit B: gatB (A1G_01095); aspartyl-tRNA(Asn)/glutamyl-tRNA(Gln) amidotransferase subunit C: gatC (A1G_01105).
* O-1-Alk-1-enyl-2-acyl-sn-glycero-3-phosphoethanolamine <=> 2-Acyl-1-(1-alkenyl)-sn-glycero-3-phosphate. O-1-Alk-1-enyl-2-acyl-sn-glycero-3-phosphoethanolamine + H2O <=> 2-Acyl-1-(1-alkenyl)-sn-glycero-3-phosphate + Ethanolamine (R07385, EC 3.1.4.4). Catalysed by phospholipase D: A1G_06970.
* L-Selenomethionine <=> Selenomethionyl-tRNA(Met). ATP + L-Selenomethionine + tRNA(Met) <=> AMP + Diphosphate + Selenomethionyl-tRNA(Met) (R04773, EC 6.1.1.10). Catalysed by methionyl-tRNA synthetase: A1G_05810.
* Linamarin <=> Acetone cyanohydrin. Linamarin + H2O <=> Acetone cyanohydrin + beta-D-Glucose (R10040, EC 3.2.1.21). Catalysed by beta-glucosidase: A1G_06040.
* (S)-2-Aminobutanoate <=> 2-Oxobutanoate. (S)-2-Aminobutanoate + 2-Oxoglutarate <=> 2-Oxobutanoate + L-Glutamate (R10991, EC 2.6.1.42). Catalysed by branched-chain amino acid aminotransferase: A1G_03340.
* H. pylori KDO2-lipid IVA <=> Stearoyl-KDO2-lipid IVA. Octadecanoyl-[acyl-carrier protein] + H. pylori KDO2-lipid IVA <=> Stearoyl-KDO2-lipid IVA + Acyl-carrier protein (R12193, EC 2.3.1.-). Catalysed by Kdo2-lipid IVA lauroyltransferase/acyltransferase: A1G_06065.
* Daidzin <=> Daidzein. Daidzin + H2O <=> Daidzein + beta-D-Glucose (R13051, EC 3.2.1.21). Catalysed by beta-glucosidase: A1G_06040.
* Acyl-[acyl-carrier protein] + Malonyl-[acyl-carrier protein] <=> 3-Oxoacyl-[acyl-carrier protein] + CO2 + Acyl-carrier protein (R02768, EC 2.3.1.179). Catalysed by 3-oxoacyl-[acyl-carrier-protein] synthase II: A1G_06510.

## Other genes on the map
* A1G_02045: cytochrome b6-f complex iron-sulfur subunit [K00411; EC 7.1.1.8]
* A1G_02050: cytochrome b [K00412]
* A1G_02060: cytochrome c1, heme protein precursor [K00413]
* A1G_00395: acyl-CoA desaturase 1 [K00507; EC 1.14.19.1]
* A1G_00175: F0F1 ATP synthase subunit A [K02108]
* A1G_00160: F0F1 ATP synthase subunit B [K02109]
* A1G_00165: F0F1 ATP synthase subunit B' [K02109]
* A1G_00170: F0F1 ATP synthase subunit C [K02110]
* A1G_06770: F0F1 ATP synthase subunit alpha [K02111; EC 7.1.2.2, 7.2.2.1]
* A1G_06760: F0F1 ATP synthase subunit beta [K02112; EC 7.1.2.2, 7.2.2.1]
* A1G_06775: F0F1 ATP synthase subunit delta [K02113]
* atpC (A1G_06755): F0F1 ATP synthase subunit epsilon [K02114]
* A1G_06765: F0F1 ATP synthase subunit gamma [K02115]
* A1G_02325: cytochrome C oxidase assembly protein [K02258]
* A1G_03130: cytochrome c oxidase polypeptide I [K02274; EC 7.1.1.9]
* A1G_03140: cytochrome c oxidase polypeptide II [K02275; EC 7.1.1.9]
* A1G_01375: cytochrome c oxidase subunit III [K02276; EC 7.1.1.9]
* A1G_04745: penicillin-binding protein [K03587; EC 3.4.16.4]
* A1G_06815: penicillin-binding protein 1a [K05366; EC 2.4.99.28, 3.4.16.4]
* A1G_04730: penicillin-binding protein [K05515; EC 3.4.16.4]
* A1G_03040: penicillin-binding protein dacF precursor [K07258; EC 3.4.16.4]
* A1G_01930: cytochrome c [K08738]

This pathway is Metabolic pathways - Rickettsia rickettsii Sheila Smith.
KEGG pathway rri01100

## Modules complete in this genome
* Pyrimidine ribonucleotide biosynthesis, UMP => UDP/UTP,CDP/CTP (M00052)
* Deoxyribonucleotide biosynthesis, ADP/GDP/CDP/UDP => dATP/dGTP/dCTP/dUTP (M00053)
* NADH:quinone oxidoreductase, prokaryotes (M00144)
* Succinate dehydrogenase, prokaryotes (M00149)
* Citrate cycle, first carbon oxidation, oxaloacetate => 2-oxoglutarate (M00010)
* Citrate cycle, second carbon oxidation, 2-oxoglutarate => oxaloacetate (M00011)
* Citrate cycle (TCA cycle, Krebs cycle) (M00009)
* Cytochrome bc1 complex respiratory unit (M00151)
* Cytochrome c oxidase, prokaryotes (M00155)
* F-type ATPase, prokaryotes and chloroplasts (M00157)
* Fatty acid biosynthesis, elongation (M00083)
* Pyruvate oxidation, pyruvate => acetyl-CoA (M00307)
* Phosphatidylethanolamine (PE) biosynthesis, PA => PS => PE (M00093)
* CAM (Crassulacean acid metabolism), light (M00169)
* Lipoic acid biosynthesis, plants and bacteria, octanoyl-ACP => dihydrolipoyl-E2/H (M00881)
* Pyrimidine deoxyribonucleotide biosynthesis, UDP => dTTP (M00938)
* PreQ1 biosynthesis, GTP => 7-Aminomethyl-7-deazaguanine (M00988)

## Related pathways
* Glycolysis / Gluconeogenesis; Citrate cycle (TCA cycle); Fructose and mannose metabolism; Fatty acid biosynthesis; Ubiquinone and other terpenoid-quinone biosynthesis; Oxidative phosphorylation; Arginine biosynthesis; Purine metabolism; Pyrimidine metabolism; Alanine, aspartate and glutamate metabolism; Glycine, serine and threonine metabolism; Monobactam biosynthesis; Cysteine and methionine metabolism; Valine, leucine and isoleucine degradation; Valine, leucine and isoleucine biosynthesis; Lysine biosynthesis; Lysine degradation; Tyrosine metabolism; Benzoate degradation; Phenylalanine, tyrosine and tryptophan biosynthesis; Selenocompound metabolism; Cyanoamino acid metabolism; D-Amino acid metabolism; Glutathione metabolism; Starch and sucrose metabolism; Amino sugar and nucleotide sugar metabolism; Streptomycin biosynthesis; Lipopolysaccharide biosynthesis; O-Antigen nucleotide sugar biosynthesis; Peptidoglycan biosynthesis; Inositol phosphate metabolism; Glycerophospholipid metabolism; Pyruvate metabolism; Glyoxylate and dicarboxylate metabolism; Propanoate metabolism; Butanoate metabolism; One carbon pool by folate; Methane metabolism; Carbon fixation by Calvin cycle; Other carbon fixation pathways; Thiamine metabolism; Nicotinate and nicotinamide metabolism; Pantothenate and CoA biosynthesis; Biotin metabolism; Lipoic acid metabolism; Folate biosynthesis; Porphyrin metabolism; Terpenoid backbone biosynthesis; Nitrogen metabolism; Degradation of flavonoids; Biosynthesis of unsaturated fatty acids
